# Metabolic pathways - Vibrio japonicus (part 7 of 9)
KEGG pathway vjp01100
Organism: Vibrio japonicus (Prokaryotes > Bacteria > other Gammaproteobacteria > Vibrio)
Derived from the reference map by orthology, which does not show that the pathway is active here.

Further reactions
Mercaptopyruvate <=> L-Cysteine. L-Cysteine + 2-Oxoglutarate <=> Mercaptopyruvate + Glutamate (R00896, EC 2.6.1.1). Catalysed by aspartate aminotransferase: NP165_13710.
Methylglyoxal <=> Hydroxyacetone. Methylglyoxal + NADPH + H+ <=> Hydroxyacetone + NADP+ (R02528, EC 1.1.1.-). Catalysed by NADP-dependent alcohol dehydrogenase: NP165_19910.
Phosphoenolpyruvate <=> Pyruvate. Nucleoside triphosphate + Pyruvate <=> NDP + Phosphoenolpyruvate (R02320, EC 2.7.1.40). Catalysed by pyruvate kinase: pyk, pykF.
Oxaloacetate <=> L-Aspartate. L-Aspartate + H2O + Oxygen <=> Oxaloacetate + Ammonia + Hydrogen peroxide (R00357, EC 1.4.3.16). Catalysed by L-aspartate oxidase: nadB.
Oxaloacetate <=> Pyruvate. Oxaloacetate + 2 Sodium cation <=> Pyruvate + CO2 + 2 Sodium cation (R12212, EC 7.2.4.2). Catalysed by oxaloacetate decarboxylase (Na+ extruding) subunit alpha: oadA (NP165_02040); oxaloacetate decarboxylase (Na+ extruding) subunit gamma: NP165_02035; carboxybiotin decarboxylase: NP165_02045.
Glyoxylate <=> Glycolate. Glycolate + NAD+ <=> Glyoxylate + NADH + H+ (R00717, EC 1.1.1.29). Catalysed by glycerate dehydrogenase: NP165_01915.
2-Oxoglutarate <=> Succinyl-CoA. 2-Oxoglutarate + CoA + NAD+ <=> Succinyl-CoA + CO2 + NADH + H+ (R08549, EC 1.2.1.105). Catalysed by 2-oxoglutarate dehydrogenase E1 component: sucA; dihydrolipoyl dehydrogenase: NP165_01045, lpdA; 2-oxoglutarate dehydrogenase E2 component (dihydrolipoamide succinyltransferase): odhB.
D-Glutamate <=> D-Glutamine. D-Glutamine + H2O <=> D-Glutamate + Ammonia (R01579, EC 3.5.1.2). Catalysed by glutaminase: glsB.
L-Glutamine <=> D-Glutamine (R00579, EC 5.1.1.10). Catalysed by amino-acid racemase: NP165_13810.
2-Methylprop-2-enoyl-CoA <=> (S)-3-Hydroxyisobutyryl-CoA. 2-Methylprop-2-enoyl-CoA + H2O <=> (S)-3-Hydroxyisobutyryl-CoA (R04224, EC 4.2.1.17). Catalysed by enoyl-CoA hydratase: NP165_19380; 3-hydroxyacyl-CoA dehydrogenase / enoyl-CoA hydratase / 3-hydroxybutyryl-CoA epimerase: fadJ; 3-hydroxyacyl-CoA dehydrogenase / enoyl-CoA hydratase / 3-hydroxybutyryl-CoA epimerase / enoyl-CoA isomerase: fadB.
(S)-3-Hydroxyisobutyrate <=> (S)-Methylmalonate semialdehyde. (S)-3-Hydroxyisobutyrate + NAD+ <=> (S)-Methylmalonate semialdehyde + NADH + H+ (R05066, EC 1.1.1.31). Catalysed by 3-hydroxyisobutyrate dehydrogenase: mmsB (NP165_14445), mmsB (NP165_19205).
(S)-Methylmalonate semialdehyde <=> Propanoyl-CoA. (S)-Methylmalonate semialdehyde + CoA + NAD+ <=> Propanoyl-CoA + CO2 + NADH + H+ (R00935, EC 1.2.1.27). Catalysed by malonate-semialdehyde dehydrogenase (acetylating) / methylmalonate-semialdehyde dehydrogenase: NP165_06235, NP165_14465, NP165_19185.
(S)-Methylmalonate semialdehyde <=> Methylmalonate. (S)-Methylmalonate semialdehyde + NAD+ + H2O <=> Methylmalonate + NADH + H+ (R03869, EC 1.2.1.3). Catalysed by aldehyde dehydrogenase (NAD+): NP165_19630.
2-Methylpropanoyl-CoA <=> [Dihydrolipoyllysine-residue (2-methylpropanoyl)transferase] S-(2-methylpropanoyl)dihydrolipoyllysine. 2-Methylpropanoyl-CoA + Enzyme N6-(dihydrolipoyl)lysine <=> CoA + [Dihydrolipoyllysine-residue (2-methylpropanoyl)transferase] S-(2-methylpropanoyl)dihydrolipoyllysine (R02662, EC 2.3.1.168). Catalysed by 2-oxoisovalerate dehydrogenase E2 component (dihydrolipoyl transacylase): NP165_14050.
D-Phenylalanine <=> Phenylpyruvate. D-Phenylalanine + H2O + Quinone <=> Phenylpyruvate + Ammonia + Hydroquinone (R01374, EC 1.4.5.1). Catalysed by D-amino-acid dehydrogenase: NP165_09660.
Phenylpyruvate <=> 2-Hydroxyphenylacetate. Phenylpyruvate + Oxygen <=> 2-Hydroxyphenylacetate + CO2 (R01372, EC 1.13.11.27). Catalysed by 4-hydroxyphenylpyruvate dioxygenase: hppD.
L-Phenylalanine <=> N-Acetyl-L-phenylalanine. Acetyl-CoA + L-Phenylalanine <=> CoA + N-Acetyl-L-phenylalanine (R00693, EC 2.3.1.53). Catalysed by L-phenylalanine/L-methionine N-acetyltransferase: NP165_17255.
L-Phenylalanine <=> 2-Phenylacetamide. L-Phenylalanine + Oxygen <=> 2-Phenylacetamide + CO2 (R00698, EC 1.11.1.21). Catalysed by catalase-peroxidase: katG (NP165_15330).
L-Phenylalanine <=> L-Tyrosine. Tetrahydrobiopterin + L-Phenylalanine + Oxygen <=> Dihydrobiopterin + L-Tyrosine + H2O (R01795, EC 1.14.16.1). Catalysed by phenylalanine-4-hydroxylase: phhA (NP165_14380).
4-Coumaryl alcohol <=> p-Hydroxyphenyl lignin (R04007, EC 1.11.1.21). Catalysed by catalase-peroxidase: katG.
Coniferyl alcohol <=> Guaiacyl lignin (R02596, EC 1.11.1.21). Catalysed by catalase-peroxidase: katG.
Sinapyl alcohol <=> Syringyl lignin (R03919, EC 1.11.1.21). Catalysed by catalase-peroxidase: katG.
Itaconate <=> Itaconyl-CoA. ATP + Itaconate + CoA <=> ADP + Orthophosphate + Itaconyl-CoA (R02404, EC 6.2.1.5). Catalysed by succinyl-CoA synthetase alpha subunit: sucD; succinyl-CoA synthetase beta subunit: sucC.
Glycerone phosphate <=> Methylglyoxal. Glycerone phosphate <=> Methylglyoxal + Orthophosphate (R01016, EC 4.2.3.3). Catalysed by methylglyoxal synthase: NP165_06215, NP165_19890.
2-Deoxy-5-keto-D-gluconic acid 6-phosphate <=> 2-Deoxy-5-keto-D-gluconic acid. 2-Deoxy-5-keto-D-gluconic acid + ATP <=> 2-Deoxy-5-keto-D-gluconic acid 6-phosphate + ADP (R05661, EC 2.7.1.92). Catalysed by 5-dehydro-2-deoxygluconokinase: iolC (NP165_06165), iolC (NP165_06180).
GTP <=> GMP. GTP + H2O <=> GMP + Diphosphate (R00426, EC 3.6.1.9). Catalysed by nucleoside triphosphate diphosphatase: mazG.
GTP <=> Guanosine 3'-diphosphate 5'-triphosphate. ATP + GTP <=> AMP + Guanosine 3'-diphosphate 5'-triphosphate (R00429, EC 2.7.6.5). Catalysed by GTP pyrophosphokinase: relA (NP165_02420); GTP diphosphokinase / guanosine-3',5'-bis(diphosphate) 3'-diphosphatase: spoT (NP165_12585).
Guanosine 3'-diphosphate 5'-triphosphate <=> Guanosine 3',5'-bis(diphosphate). Guanosine 3'-diphosphate 5'-triphosphate + H2O <=> Guanosine 3',5'-bis(diphosphate) + Orthophosphate (R03409, EC 3.6.1.11, 3.6.1.40). Catalysed by exopolyphosphatase / guanosine-5'-triphosphate,3'-diphosphate pyrophosphatase: gppA (NP165_00415), ppx (NP165_09855).
Guanosine 3',5'-bis(diphosphate) <=> GDP. Guanosine 3',5'-bis(diphosphate) + H2O <=> GDP + Diphosphate (R00336, EC 3.1.7.2). Catalysed by GTP diphosphokinase / guanosine-3',5'-bis(diphosphate) 3'-diphosphatase: spoT.
GDP <=> GTP. GTP + Pyruvate <=> GDP + Phosphoenolpyruvate (R00430, EC 2.7.1.40). Catalysed by pyruvate kinase: pyk, pykF.
GTP <=> 3',5'-Cyclic GMP. GTP <=> 3',5'-Cyclic GMP + Diphosphate (R00434, EC 4.6.1.1). Catalysed by adenylate cyclase, class 1: NP165_00505.
GMP <=> Guanosine. ATP + Guanosine <=> ADP + GMP (R01228, EC 2.7.1.73). Catalysed by inosine kinase: NP165_07845, NP165_19855.
Guanine <=> GMP. GMP + Diphosphate <=> Guanine + 5-Phospho-alpha-D-ribose 1-diphosphate (R01229, EC 2.4.2.22, 2.4.2.8). Catalysed by hypoxanthine phosphoribosyltransferase: hpt (NP165_10920); xanthine phosphoribosyltransferase: tet(34) (NP165_03135).
Xanthine <=> Xanthosine 5'-phosphate. Xanthosine 5'-phosphate + Diphosphate <=> Xanthine + 5-Phospho-alpha-D-ribose 1-diphosphate (R02142, EC 2.4.2.22, 2.4.2.8). Catalysed by hypoxanthine phosphoribosyltransferase: hpt; xanthine phosphoribosyltransferase: tet(34).
Xanthosine 5'-phosphate <=> Xanthosine. Xanthosine 5'-phosphate + H2O <=> Xanthosine + Orthophosphate (R02719, EC 3.1.3.5). Catalysed by 5'-nucleotidase: NP165_13460; 5'/3'-nucleotidase: surE; 5'-nucleotidase / UDP-sugar diphosphatase: ushA.
Xanthosine <=> Xanthine. Xanthosine + Orthophosphate <=> Xanthine + alpha-D-Ribose 1-phosphate (R02297, EC 2.4.2.1). Catalysed by purine-nucleoside phosphorylase: deoD; purine/pyrimidine-nucleoside phosphorylase: NP165_15655.
dGTP <=> dGMP. dGTP + H2O <=> dGMP + Diphosphate (R01855, EC 3.6.1.-). Catalysed by XTP/dITP diphosphohydrolase: NP165_11490.
dGTP <=> Deoxyguanosine. dGTP + H2O <=> Deoxyguanosine + Triphosphate (R01856, EC 3.1.5.1). Catalysed by dGTPase: NP165_04740.
Deoxyguanosine <=> dGMP. dGMP + H2O <=> Deoxyguanosine + Orthophosphate (R01968, EC 3.1.3.5, 3.1.3.89). Catalysed by 5'-nucleotidase: NP165_13460; 5'/3'-nucleotidase: surE; 5'-deoxynucleotidase: yfbR (NP165_04745); 5'-nucleotidase / UDP-sugar diphosphatase: ushA.
Deoxyguanosine <=> Guanine. Deoxyguanosine + Orthophosphate <=> Guanine + 2-Deoxy-D-ribose 1-phosphate (R01969, EC 2.4.2.1). Catalysed by purine-nucleoside phosphorylase: deoD.
GTP <=> dGTP. GTP + Formate <=> dGTP + CO2 + H2O (R11633, EC 1.1.98.6). Catalysed by ribonucleoside-triphosphate reductase (formate): nrdD (NP165_13720).
Dihydrofolate <=> Folate. Dihydrofolate + NAD+ <=> Folate + NADH + H+ (R02235, EC 1.5.1.3). Catalysed by dihydrofolate reductase: folA.
Folate <=> Tetrahydrofolate. Tetrahydrofolate + 2 NAD+ <=> Folate + 2 NADH + 2 H+ (R00937, EC 1.5.1.3). Catalysed by dihydrofolate reductase: folA.
Tetrahydrofolate <=> 10-Formyltetrahydrofolate. 10-Formyltetrahydrofolate + H2O <=> Formate + Tetrahydrofolate (R00944, EC 3.5.1.10). Catalysed by formyltetrahydrofolate deformylase: purU (NP165_04530).
Folinic acid <=> 5,10-Methenyltetrahydrofolate. ATP + Folinic acid + H+ <=> ADP + Orthophosphate + 5,10-Methenyltetrahydrofolate (R02301, EC 6.3.3.2). Catalysed by 5-formyltetrahydrofolate cyclo-ligase: NP165_02275.
Tetrahydrofolate <=> 10-Formyltetrahydrofolate. L-Methionyl-tRNA + 10-Formyltetrahydrofolate <=> Tetrahydrofolate + N-Formylmethionyl-tRNA (R03940, EC 2.1.2.9). Catalysed by methionyl-tRNA formyltransferase: fmt (NP165_00195).
Tetrahydrofolate <=> 5,10-Methenyltetrahydrofolate. 5'-Phosphoribosylglycinamide + 5,10-Methenyltetrahydrofolate + H2O <=> 5'-Phosphoribosyl-N-formylglycinamide + Tetrahydrofolate (R04326, EC 2.1.2.2). Catalysed by phosphoribosylglycinamide formyltransferase 1: purN.
Folate <=> Tetrahydrofolate. Tetrahydrofolate + 2 NADP+ <=> Folate + 2 NADPH + 2 H+ (R00940, EC 1.5.1.3). Catalysed by dihydrofolate reductase: folA.
Dihydrofolate <=> Folate. Dihydrofolate + NADP+ <=> Folate + NADPH + H+ (R02236, EC 1.5.1.3). Catalysed by dihydrofolate reductase: folA.
L-Methionine <=> Methanethiol. O-Acetyl-L-homoserine + Methanethiol <=> L-Methionine + Acetate (R00651, EC 2.5.1.49). Catalysed by O-acetylhomoserine (thiol)-lyase: NP165_09640.
Thiosulfate <=> Sulfite. Thiosulfate + Cyanide ion <=> Sulfite + Thiocyanate (R01931, EC 2.8.1.1). Catalysed by thiosulfate/3-mercaptopyruvate sulfurtransferase: NP165_19775; thiosulfate sulfurtransferase: glpE (NP165_00665).
P1,P4-Bis(5'-adenosyl)tetraphosphate <=> ADP. P1,P4-Bis(5'-adenosyl)tetraphosphate + H2O <=> 2 ADP (R00125, EC 3.6.1.41). Catalysed by bis(5'-nucleosyl)-tetraphosphatase (symmetrical): apaH (NP165_11290).
AMP <=> Adenine. AMP + H2O <=> Adenine + D-Ribose 5-phosphate (R00182, EC 3.2.2.4). Catalysed by pyrimidine/purine-5'-nucleotide nucleosidase: ppnN (NP165_09130).
Adenosine <=> Adenine. Adenosine + Orthophosphate <=> Adenine + alpha-D-Ribose 1-phosphate (R01561, EC 2.4.2.1). Catalysed by purine-nucleoside phosphorylase: deoD; purine-nucleoside/S-methyl-5'-thioadenosine phosphorylase / adenosine deaminase: pgeF; purine/pyrimidine-nucleoside phosphorylase: NP165_15655.
AMP <=> Adenine. AMP + Diphosphate <=> Adenine + 5-Phospho-alpha-D-ribose 1-diphosphate (R00190, EC 2.4.2.7). Catalysed by adenine phosphoribosyltransferase: apt (NP165_08590).
ATP <=> AMP. ATP + H2O <=> AMP + Diphosphate (R00087, EC 3.6.1.9). Catalysed by nucleoside triphosphate diphosphatase: mazG.
ATP <=> 3',5'-Cyclic AMP. ATP <=> 3',5'-Cyclic AMP + Diphosphate (R00089, EC 4.6.1.1). Catalysed by adenylate cyclase, class 1: NP165_00505.
3',5'-Cyclic AMP <=> AMP. 3',5'-Cyclic AMP + H2O <=> AMP (R00191, EC 3.1.4.53). Catalysed by 3',5'-cyclic-AMP phosphodiesterase: cpdA (NP165_02690).
dATP <=> dADP. dATP + Pyruvate <=> dADP + Phosphoenolpyruvate (R01138, EC 2.7.1.40). Catalysed by pyruvate kinase: pyk, pykF.
dADP <=> dAMP. ATP + dAMP <=> ADP + dADP (R01547, EC 2.7.4.3). Catalysed by adenylate kinase: adk.
dAMP <=> Deoxyadenosine. dAMP + H2O <=> Deoxyadenosine + Orthophosphate (R02088, EC 3.1.3.5, 3.1.3.89). Catalysed by 5'-nucleotidase: NP165_13460; 5'/3'-nucleotidase: surE; 5'-deoxynucleotidase: yfbR; 5'-nucleotidase / UDP-sugar diphosphatase: ushA.
Deoxyadenosine <=> Deoxyinosine. Deoxyadenosine + H2O <=> Deoxyinosine + Ammonia (R02556, EC 3.5.4.4). Catalysed by adenosine deaminase: add.
Deoxyadenosine <=> Adenine. Deoxyadenosine + Orthophosphate <=> Adenine + 2-Deoxy-D-ribose 1-phosphate (R02557, EC 2.4.2.1). Catalysed by purine-nucleoside phosphorylase: deoD.
ATP <=> dATP. ATP + Formate <=> dATP + CO2 + H2O (R11634, EC 1.1.98.6). Catalysed by ribonucleoside-triphosphate reductase (formate): nrdD.
Dimethyl sulfide <=> Dimethyl sulfoxide. Dimethyl sulfide + Menaquinone + H2O <=> Dimethyl sulfoxide + Menaquinol (R09501, EC 1.8.5.3). Catalysed by anaerobic dimethyl sulfoxide reductase subunit A: NP165_15570; anaerobic dimethyl sulfoxide reductase subunit B: dmsB (NP165_15565); anaerobic dimethyl sulfoxide reductase subunit C: NP165_15560.
L-Methionine <=> L-Methionine S-oxide. L-Methionine + Thioredoxin disulfide + H2O <=> L-Methionine S-oxide + Thioredoxin (R02025, EC 1.8.4.14). Catalysed by L-methionine (R)-S-oxide reductase: NP165_06690.
Cob(I)yrinate a,c diamide <=> Adenosyl cobyrinate a,c diamide. Cob(I)yrinate a,c diamide + ATP <=> Adenosyl cobyrinate a,c diamide + Triphosphate (R05220, EC 2.5.1.17). Catalysed by cob(I)alamin adenosyltransferase: cobO.
1-(5'-Phosphoribosyl)-5-amino-4-imidazolecarboxamide <=> 5-Amino-4-imidazolecarboxyamide. 1-(5'-Phosphoribosyl)-5-amino-4-imidazolecarboxamide + Diphosphate <=> 5-Amino-4-imidazolecarboxyamide + 5-Phospho-alpha-D-ribose 1-diphosphate (R04378, EC 2.4.2.7). Catalysed by adenine phosphoribosyltransferase: apt.
IMP <=> Inosine. ATP + Inosine <=> ADP + IMP (R01131, EC 2.7.1.73). Catalysed by inosine kinase: NP165_07845, NP165_19855.
Hypoxanthine <=> Deoxyinosine. Deoxyinosine + Orthophosphate <=> Hypoxanthine + 2-Deoxy-D-ribose 1-phosphate (R02748, EC 2.4.2.1). Catalysed by purine-nucleoside phosphorylase: deoD.
IMP <=> Hypoxanthine. IMP + Diphosphate <=> Hypoxanthine + 5-Phospho-alpha-D-ribose 1-diphosphate (R01132, EC 2.4.2.8). Catalysed by hypoxanthine phosphoribosyltransferase: hpt.
IMP <=> GMP. IMP + Ammonia + NADP+ <=> GMP + NADPH + H+ (R01134, EC 1.7.1.7). Catalysed by GMP reductase: NP165_18890.
Dimethylallyl diphosphate <=> tRNA containing 6-isopentenyladenosine. Dimethylallyl diphosphate + tRNA adenine <=> Diphosphate + tRNA containing 6-isopentenyladenosine (R01122, EC 2.5.1.75). Catalysed by tRNA dimethylallyltransferase: miaA (NP165_01435).
3-Methyl-2-oxobutanoic acid <=> L-Valine. L-Valine + Pyruvate <=> 3-Methyl-2-oxobutanoic acid + L-Alanine (R01215, EC 2.6.1.66). Catalysed by valine--pyruvate aminotransferase: NP165_00035; alanine-synthesizing transaminase: NP165_04750.
3-Methyl-2-oxobutanoic acid <=> [Dihydrolipoyllysine-residue (2-methylpropanoyl)transferase] S-(2-methylpropanoyl)dihydrolipoyllysine. 3-Methyl-2-oxobutanoic acid + Enzyme N6-(lipoyl)lysine <=> [Dihydrolipoyllysine-residue (2-methylpropanoyl)transferase] S-(2-methylpropanoyl)dihydrolipoyllysine + CO2 (R01701, EC 1.2.4.4). Catalysed by 2-oxoisovalerate dehydrogenase E1 component subunit alpha: pdhA; 2-oxoisovalerate dehydrogenase E1 component subunit beta: NP165_14045; 2-oxoisovalerate dehydrogenase E1 component: pdhA.
2-Oxobutanoate <=> Propanoyl-CoA. 2-Oxobutanoate + CoA <=> Propanoyl-CoA + Formate (R06987, EC 2.3.1.54). Catalysed by formate C-acetyltransferase: pflB.
2-Oxobutanoate <=> 2-(alpha-Hydroxypropyl)thiamine diphosphate. 2-Oxobutanoate + Thiamin diphosphate <=> 2-(alpha-Hydroxypropyl)thiamine diphosphate + CO2 (R10996, EC 1.2.4.4). Catalysed by 2-oxoisovalerate dehydrogenase E1 component subunit alpha: pdhA; 2-oxoisovalerate dehydrogenase E1 component subunit beta: NP165_14045; 2-oxoisovalerate dehydrogenase E1 component: pdhA.
2-(alpha-Hydroxypropyl)thiamine diphosphate <=> Enzyme N6-(S-propyldihydrolipoyl)lysine. 2-(alpha-Hydroxypropyl)thiamine diphosphate + Enzyme N6-(lipoyl)lysine <=> Enzyme N6-(S-propyldihydrolipoyl)lysine + Thiamin diphosphate (R10997, EC 1.2.4.4). Catalysed by 2-oxoisovalerate dehydrogenase E1 component subunit alpha: pdhA; 2-oxoisovalerate dehydrogenase E1 component subunit beta: NP165_14045; 2-oxoisovalerate dehydrogenase E1 component: pdhA.
(S)-3-Methyl-2-oxopentanoic acid <=> [Dihydrolipoyllysine-residue (2-methylpropanoyl)transferase] S-(2-methylbutanoyl)dihydrolipoyllysine. (S)-3-Methyl-2-oxopentanoic acid + Enzyme N6-(lipoyl)lysine <=> [Dihydrolipoyllysine-residue (2-methylpropanoyl)transferase] S-(2-methylbutanoyl)dihydrolipoyllysine + CO2 (R04225, EC 1.2.4.4). Catalysed by 2-oxoisovalerate dehydrogenase E1 component subunit alpha: pdhA; 2-oxoisovalerate dehydrogenase E1 component subunit beta: NP165_14045; 2-oxoisovalerate dehydrogenase E1 component: pdhA.
(S)-2-Methylbutanoyl-CoA <=> [Dihydrolipoyllysine-residue (2-methylpropanoyl)transferase] S-(2-methylbutanoyl)dihydrolipoyllysine. (S)-2-Methylbutanoyl-CoA + Enzyme N6-(dihydrolipoyl)lysine <=> CoA + [Dihydrolipoyllysine-residue (2-methylpropanoyl)transferase] S-(2-methylbutanoyl)dihydrolipoyllysine (R03174, EC 2.3.1.168). Catalysed by 2-oxoisovalerate dehydrogenase E2 component (dihydrolipoyl transacylase): NP165_14050.
D-Fructose <=> D-Fructose 6-phosphate. ATP + D-Fructose <=> ADP + D-Fructose 6-phosphate (R00760, EC 2.7.1.4). Catalysed by fructokinase: NP165_10100.
D-Fructose 1-phosphate <=> Glycerone phosphate. D-Fructose 1-phosphate <=> Glycerone phosphate + D-Glyceraldehyde (R02568, EC 4.1.2.13). Catalysed by fructose-bisphosphate aldolase, class II: fbaA.
D-Fructose 1-phosphate <=> D-Fructose 1,6-bisphosphate. ATP + D-Fructose 1-phosphate <=> ADP + D-Fructose 1,6-bisphosphate (R13203, EC 2.7.1.56). Catalysed by 1-phosphofructokinase: pfkB (NP165_13275).
D-Fructose <=> D-Fructose 1-phosphate. Protein N(pi)-phospho-L-histidine + D-Fructose <=> Protein histidine + D-Fructose 1-phosphate (R03232, EC 2.7.1.202). Catalysed by fructose PTS system EIIBC or EIIC component: fruA (NP165_13270).
alpha-D-Glucose 6-phosphate <=> alpha-D-Glucose. Protein N(pi)-phospho-L-histidine + D-Glucose <=> Protein histidine + alpha-D-Glucose 6-phosphate (R02738, EC 2.7.1.199). Catalysed by sugar PTS system EIIA component: crr (NP165_03465); glucose PTS system EIICB or EIICBA component: ptsG (NP165_04655); glucose PTS system EIICBA or EIICB component: NP165_17480.
CTP <=> CMP. CTP + H2O <=> CMP + Diphosphate (R00515, EC 3.6.1.9, 3.6.1.-). Catalysed by nucleoside triphosphate diphosphatase: mazG; nucleoside triphosphate pyrophosphatase: NP165_01810.
CMP <=> Cytosine. CMP + H2O <=> Cytosine + D-Ribose 5-phosphate (R00510, EC 3.2.2.10). Catalysed by pyrimidine/purine-5'-nucleotide nucleosidase: ppnN.
CMP <=> Cytidine. CMP + H2O <=> Cytidine + Orthophosphate (R00511, EC 3.1.3.5, 3.1.3.-). Catalysed by 5'-nucleotidase: NP165_13460; 5'/3'-nucleotidase: surE; pyrimidine 5'-nucleotidase: yjjG (NP165_14335); 5'-nucleotidase / UDP-sugar diphosphatase: ushA.
Cytidine <=> Uridine. Cytidine + H2O <=> Uridine + Ammonia (R01878, EC 3.5.4.5). Catalysed by cytidine deaminase: cdd (NP165_07225).
Uridine <=> Uracil. Uridine + H2O <=> Uracil + D-Ribose (R01080, EC 3.2.2.3, 3.2.2.8). Catalysed by pyrimidine-specific ribonucleoside hydrolase: rihA (NP165_16350).
Uracil <=> Pseudouridine 5'-phosphate. Uracil + D-Ribose 5-phosphate <=> Pseudouridine 5'-phosphate + H2O (R01055, EC 4.2.1.70). Catalysed by pseudouridylate synthase: NP165_16335.
Cytidine <=> Cytosine. Cytidine + H2O <=> Cytosine + D-Ribose (R02137, EC 3.2.2.8). Catalysed by pyrimidine-specific ribonucleoside hydrolase: rihA.
Cytidine <=> Cytosine. Cytidine + Orthophosphate <=> Cytosine + alpha-D-Ribose 1-phosphate (R02296, EC 2.4.2.2). Catalysed by purine/pyrimidine-nucleoside phosphorylase: NP165_15655.
CMP <=> Cytidine. ATP + Cytidine <=> ADP + CMP (R00513, EC 2.7.1.48). Catalysed by uridine kinase: udk (NP165_04105).
CMP <=> Cytidine. UTP + Cytidine <=> UDP + CMP (R00516). Catalysed by uridine kinase: udk.
CMP <=> Cytidine. GTP + Cytidine <=> GDP + CMP (R00517, EC 2.7.1.48). Catalysed by uridine kinase: udk.
CMP <=> Cytidine. dATP + Cytidine <=> dADP + CMP (R01548). Catalysed by uridine kinase: udk.
CMP <=> Cytidine. dGTP + Cytidine <=> dGDP + CMP (R02091). Catalysed by uridine kinase: udk.
CMP <=> Cytidine. dCTP + Cytidine <=> dCDP + CMP (R02371). Catalysed by uridine kinase: udk.
CMP <=> Cytidine. dUTP + Cytidine <=> dUDP + CMP (R02372). Catalysed by uridine kinase: udk.
CDP <=> CMP. ATP + CMP <=> ADP + CDP (R00512, EC 2.7.4.25). Catalysed by CMP/dCMP kinase: cmk (NP165_04390).
dCTP <=> dCMP. dCTP + H2O <=> dCMP + Diphosphate (R01668, EC 3.6.1.12). Catalysed by dCTP diphosphatase: NP165_18905.
dUDP <=> dUMP. ATP + dUMP <=> ADP + dUDP (R02098, EC 2.7.4.9). Catalysed by dTMP kinase: tmk.
dUMP <=> dCMP. dCMP + H2O <=> dUMP + Ammonia (R01663, EC 3.5.4.12). Catalysed by dCMP deaminase: NP165_17420.
dUTP <=> UTP. UTP + Formate <=> dUTP + CO2 + H2O (R11635, EC 1.1.98.6). Catalysed by ribonucleoside-triphosphate reductase (formate): nrdD.
CTP <=> dCTP. CTP + Formate <=> dCTP + CO2 + H2O (R11636, EC 1.1.98.6). Catalysed by ribonucleoside-triphosphate reductase (formate): nrdD.
Glutaconyl-1-CoA <=> Crotonoyl-CoA. Glutaconyl-1-CoA <=> Crotonoyl-CoA + CO2 (R03028, EC 1.3.8.6, 7.2.4.5). Catalysed by carboxybiotin decarboxylase: NP165_02045.
L-Serine <=> D-Serine (R00589, EC 5.1.1.10). Catalysed by amino-acid racemase: NP165_13810.
D-Serine <=> Pyruvate. D-Serine <=> Pyruvate + Ammonia (R00221, EC 4.3.1.18). Catalysed by D-serine dehydratase: NP165_15310.
L-Serine <=> Dehydroalanine. L-Serine <=> Dehydroalanine + H2O (R00590, EC 4.3.1.17). Catalysed by L-serine dehydratase: NP165_05685, NP165_14270.
L-Serine <=> 5,10-Methylenetetrahydromethanopterin. L-Serine + 5,6,7,8-Tetrahydromethanopterin <=> 5,10-Methylenetetrahydromethanopterin + Glycine + H2O (R09099, EC 2.1.2.1). Catalysed by glycine hydroxymethyltransferase: NP165_03360, NP165_15860.
Chitin <=> N-Acetyl-D-glucosamine. Chitin + H2O <=> N-Acetyl-D-glucosamine + Chitin (R01206, EC 3.2.1.14). Catalysed by chitinase: NP165_16440.
Chitin <=> Chitobiose. Chitin + H2O <=> Chitobiose + Chitin (R02334, EC 3.2.1.14). Catalysed by chitinase: NP165_16440.
Chitobiose <=> N-Acetyl-D-glucosamine. Chitobiose + H2O <=> 2 N-Acetyl-D-glucosamine (R00022, EC 3.2.1.52). Catalysed by beta-N-acetylhexosaminidase: nagZ (NP165_10485); hexosaminidase: NP165_10780.
Chitobiose <=> N-Acetyl-alpha-D-glucosamine 1-phosphate. Chitobiose + Orthophosphate <=> N-Acetyl-D-glucosamine + N-Acetyl-alpha-D-glucosamine 1-phosphate (R09942, EC 2.4.1.280). Catalysed by N,N'-diacetylchitobiose phosphorylase: NP165_10785.
Uroporphyrinogen I <=> Coproporphyrinogen I. Uroporphyrinogen I <=> Coproporphyrinogen I + 4 CO2 (R04972, EC 4.1.1.37). Catalysed by uroporphyrinogen decarboxylase: hemE.
Heme <=> Heme O. Heme + H2O + trans,trans-Farnesyl diphosphate <=> Heme O + Diphosphate (R07411, EC 2.5.1.141). Catalysed by heme o synthase: cyoE (NP165_09160), cyoE (NP165_15695).
Heme O <=> Heme A. Heme O + H2O + 2 Acceptor <=> Heme A + 2 Reduced acceptor (R07412, EC 1.17.99.9). Catalysed by heme a synthase: NP165_15700.
Hydroxyproline <=> L-1-Pyrroline-3-hydroxy-5-carboxylate. Hydroxyproline + NAD+ <=> L-1-Pyrroline-3-hydroxy-5-carboxylate + NADH + H+ (R03291, EC 1.5.1.2). Catalysed by pyrroline-5-carboxylate reductase: proC.
Hydroxyproline <=> L-1-Pyrroline-3-hydroxy-5-carboxylate. Hydroxyproline + NADP+ <=> L-1-Pyrroline-3-hydroxy-5-carboxylate + NADPH + H+ (R03293, EC 1.5.1.2). Catalysed by pyrroline-5-carboxylate reductase: proC.
alpha-D-Ribose 1-phosphate <=> D-Ribose 5-phosphate (R01057, EC 5.4.2.2, 5.4.2.7). Catalysed by phosphoglucomutase: pgm; phosphopentomutase: NP165_02970.
UMP <=> UTP. UTP + H2O <=> UMP + Diphosphate (R00662, EC 3.6.1.9, 3.6.1.-). Catalysed by nucleoside triphosphate diphosphatase: mazG; nucleoside triphosphate pyrophosphatase: NP165_01810; UTP pyrophosphatase: NP165_07120.
UMP <=> Uridine. UMP + H2O <=> Uridine + Orthophosphate (R00963, EC 3.1.3.5, 3.1.3.-). Catalysed by 5'-nucleotidase: NP165_13460; 5'/3'-nucleotidase: surE; pyrimidine 5'-nucleotidase: yjjG; 5'-nucleotidase / UDP-sugar diphosphatase: ushA.
UMP <=> Uracil. UMP + Diphosphate <=> Uracil + 5-Phospho-alpha-D-ribose 1-diphosphate (R00966, EC 2.4.2.9). Catalysed by uracil phosphoribosyltransferase: upp (NP165_09400).
UMP <=> Uridine. UTP + Uridine <=> UDP + UMP (R00967). Catalysed by uridine kinase: udk.
UMP <=> Uridine. GTP + Uridine <=> GDP + UMP (R00968, EC 2.7.1.48). Catalysed by uridine kinase: udk.
UMP <=> Uridine. ITP + Uridine <=> IDP + UMP (R00970). Catalysed by uridine kinase: udk.
UMP <=> Uridine. dGTP + Uridine <=> dGDP + UMP (R01880). Catalysed by uridine kinase: udk.
UMP <=> Uridine. dTTP + Uridine <=> dTDP + UMP (R02097). Catalysed by uridine kinase: udk.
UMP <=> Uridine. dCTP + Uridine <=> dCDP + UMP (R02327). Catalysed by uridine kinase: udk.
UMP <=> Uridine. dUTP + Uridine <=> dUDP + UMP (R02332). Catalysed by uridine kinase: udk.
UMP <=> Uracil. UMP + H2O <=> Uracil + D-Ribose 5-phosphate (R12955, EC 3.2.2.10). Catalysed by pyrimidine/purine-5'-nucleotide nucleosidase: ppnN.
Riboflavin <=> FMN. FMN + H2O <=> Riboflavin + Orthophosphate (R00548, EC 3.1.3.102). Catalysed by FMN hydrolase / 5-amino-6-(5-phospho-D-ribitylamino)uracil phosphatase: yigB.
Thiamin diphosphate <=> Thiamin monophosphate. Thiamin diphosphate + H2O <=> Thiamin monophosphate + Orthophosphate (R00615, EC 3.6.1.-). Catalysed by ribosome biogenesis GTPase / thiamine phosphate phosphatase: rsgA.
Thiamin diphosphate <=> Thiamin triphosphate. Thiamin diphosphate + ADP <=> Thiamin triphosphate + AMP (R11319, EC 2.7.4.3). Catalysed by adenylate kinase: adk.
Inositol 1-phosphate <=> myo-Inositol. Inositol 1-phosphate + H2O <=> myo-Inositol + Orthophosphate (R01185, EC 3.1.3.25). Catalysed by myo-inositol-1(or 4)-monophosphatase: suhB.
myo-Inositol <=> 2,4,6/3,5-Pentahydroxycyclohexanone. myo-Inositol + NAD+ <=> 2,4,6/3,5-Pentahydroxycyclohexanone + NADH + H+ (R01183, EC 1.1.1.18). Catalysed by myo-inositol 2-dehydrogenase / D-chiro-inositol 1-dehydrogenase: NP165_06205.
3D-3,5/4-Trihydroxycyclohexane-1,2-dione <=> 5-Deoxy-D-glucuronate. 3D-3,5/4-Trihydroxycyclohexane-1,2-dione + H2O <=> 5-Deoxy-D-glucuronate (R08603, EC 3.7.1.22). Catalysed by 3D-(3,5/4)-trihydroxycyclohexane-1,2-dione acylhydrolase (decyclizing): iolD (NP165_06170).
5-Deoxy-D-glucuronate <=> 2-Deoxy-5-keto-D-gluconic acid (R08503, EC 5.3.1.30). Catalysed by 5-deoxy-glucuronate isomerase: iolB (NP165_06210).
Menaquinone <=> Menaquinol. Menaquinone + H+ + NADH <=> Menaquinol + NAD+ (R02964, EC 1.6.5.2). Catalysed by NAD(P)H dehydrogenase (quinone): wrbA (NP165_03920).
2-Polyprenyl-6-methoxyphenol <=> 2-Polyprenyl-6-methoxy-1,4-benzoquinone. 2-Polyprenyl-6-methoxyphenol + Oxygen <=> 2-Polyprenyl-6-methoxy-1,4-benzoquinone + H2O (R08773, EC 1.14.13.-). Catalysed by 2-octaprenyl-6-methoxyphenol hydroxylase: ubiH.
2-Polyprenyl-6-methoxy-1,4-benzoquinone <=> 2-Polyprenyl-3-methyl-6-methoxy-1,4-benzoquinone. 2-Polyprenyl-6-methoxy-1,4-benzoquinone + S-Adenosyl-L-methionine <=> 2-Polyprenyl-3-methyl-6-methoxy-1,4-benzoquinone + S-Adenosyl-L-homocysteine (R08774). Catalysed by demethylmenaquinone methyltransferase / 2-methoxy-6-polyprenyl-1,4-benzoquinol methylase: ubiE.
2-Polyprenyl-3-methyl-6-methoxy-1,4-benzoquinone <=> 2-Polyprenyl-3-methyl-5-hydroxy-6-methoxy-1,4-benzoquinone. 2-Polyprenyl-3-methyl-6-methoxy-1,4-benzoquinone + Reduced acceptor + Oxygen <=> 2-Polyprenyl-3-methyl-5-hydroxy-6-methoxy-1,4-benzoquinone + Acceptor + H2O (R08775, EC 1.14.13.-). Catalysed by 3-demethoxyubiquinol 3-hydroxylase: NP165_03460.
Links Ubiquinol and Ubiquinone. 2 Ubiquinol + Oxygen + 4 H+ <=> 2 Ubiquinone + 2 H2O + 4 H+ (R11325, EC 7.1.1.7). Catalysed by cytochrome bd ubiquinol oxidase subunit I: cydA (NP165_08250); cytochrome bd ubiquinol oxidase subunit II: cydB (NP165_08245).
